Glutathione metabolism in Escherichia coli O55:H7 str. CB9615
Subsystem of Escherichia_45 (cgj-tang/MAMBO_MCMC_run), a genome-scale metabolic model of Escherichia coli O55:H7 str. CB9615. It holds 9 reactions and 14 genes.
The model file names no subsystems; reactions are grouped by the subsystem or pathway that their identifiers have in BiGG, VMH, KEGG or MetaCyc, so a group may be only a fragment of its pathway.

1. 5 oxo L proline amidohydrolase ATP hydrolysing (rxn00186_c0), EC 3.5.2.9
   2 H2O + ATP + 5-Oxoproline → ADP + Phosphate + L-Glutamate + H+  (cytosol_0)
   Genes: fig|701177.3.peg.3610

2. L-Glutamate:L-cysteine gamma-ligase (ADP-forming) (rxn00646_c0), EC 6.3.2.2
   ATP + L-Glutamate + L-Cysteine → ADP + Phosphate + H+ + gamma-Glutamylcysteine  (cytosol_0)
   Genes: fig|701177.3.peg.3351

3. gamma-L-Glutamyl-L-cysteine:glycine ligase (ADP-forming) (rxn00351_c0), EC 6.3.2.3
   ATP + Glycine + gamma-Glutamylcysteine → ADP + Phosphate + GSH + H+  (cytosol_0)
   Genes: fig|701177.3.peg.3620

4. gamma-L-Glutamyl-L-cysteinyl-glycine:spermidine amidase (rxn01404_c0), EC 3.5.1.-, 3.5.1.78
   H2O + Glutathionylspermidine ⇌ GSH + Spermidine  (cytosol_0)
   Genes: fig|701177.3.peg.3731

5. Glutathione:hydrogen-peroxide oxidoreductase (rxn00205_c0), EC 1.11.1.9
   H2O2 + 2 GSH → 2 H2O + Oxidized glutathione  (cytosol_0)
   Genes: (fig|701177.3.peg.2107) or (fig|701177.3.peg.2107)

6. glutathione:NADP+ oxidoreductase (rxn00086_c0), EC 1.6.4.2, 1.8.1.7
   NADP + 2 GSH ⇌ NADPH + H+ + Oxidized glutathione  (cytosol_0)
   Genes: fig|701177.3.peg.4245

7. glutathione gamma glutamylaminopeptidase (rxn00350_c0), EC 2.3.2.2, 3.4.19.13
   H2O + GSH ⇌ L-Glutamate + Cys-Gly  (cytosol_0)
   Genes: fig|701177.3.peg.4163

8. L cysteinylglycine dipeptidase (rxn00650_c0), EC 3.4.11.1, 3.4.11.2, 3.4.11.23
   H2O + Cys-Gly ⇌ Glycine + L-Cysteine  (cytosol_0)
   Genes: (fig|701177.3.peg.173) or (fig|701177.3.peg.5093) or (fig|701177.3.peg.2954) or (fig|701177.3.peg.1151) or ((fig|701177.3.peg.1038) or (fig|701177.3.peg.5137)) or (fig|701177.3.peg.3085) or ((fig|701177.3.peg.5137) or (fig|701177.3.peg.1038))

9. gamma-L-Glutamyl-L-cysteinyl-glycine:spermidine ligase (ADP-forming) (rxn01403_c0), EC 6.3.1.8, 6.3.1.9
   ATP + GSH + Spermidine → ADP + Phosphate + H+ + Glutathionylspermidine  (cytosol_0)
   Genes: fig|701177.3.peg.3731

Genes: fig|701177.3.peg.3620, fig|701177.3.peg.3351, fig|701177.3.peg.3731, fig|701177.3.peg.173, fig|701177.3.peg.5093, fig|701177.3.peg.2954, fig|701177.3.peg.1151, fig|701177.3.peg.1038, fig|701177.3.peg.5137, fig|701177.3.peg.3085, fig|701177.3.peg.2107, fig|701177.3.peg.4163, fig|701177.3.peg.4245, fig|701177.3.peg.3610